One subsystem of AGORA2 Cutibacterium acnes TypeIA2 P acn33, a genome-scale metabolic model of Cutibacterium acnes TypeIA2 P acn33, version 2.01: 13 reactions and 14 genes.

1. 5aizc decarboxylase, EC 4.1.1.21
   5-amino-1-(5-phospho-D-ribosyl)imidazole-4-carboxylate + H+ → 5-amino-1-(5-phospho-D-ribosyl)imidazole + CO2  (cytosol)
   Genes: (TIA2EST2_RS08385 and TIA2EST2_RS08390) or TIA2EST2_RS08390 or TIA2EST2_RS08385
   MetaNetX MNXR81638

2. 5-Hydroxyisourate amidohydrolase
   5-Hydroxyisourate + H2O ⇌ 5-Hydroxy-2-oxo-4-ureido-2,5-dihydro-1H-imidazole-5-carboxylate + H+  (cytosol)
   Genes: TIA2EST2_RS04890 or WP_002525001.1

3. Adenosine Deaminase, EC 3.5.4.4
   Adenosine + H2O + H+ → Inosine + Ammonium  (cytosol)
   Genes: TIA2EST2_RS11235 or WP_002519568.1
   Rhea 24411; KEGG R01560; MetaNetX MNXR95432

4. Purine-Nucleoside Phosphorylase (Inosine), EC 2.4.2.1, 2.4.2.15
   Inosine + phosphate ⇌ Hypoxanthine + alpha-D-Ribose 1-phosphate  (cytosol)
   Genes: TIA2EST2_RS08480 or WP_002519602.1
   Rhea 27649; KEGG R01863; MetaNetX MNXR103347

5. Purine-Nucleoside Phosphorylase (Deoxyinosine), EC 2.4.2.1, 2.4.2.4
   Deoxyinosine + phosphate ⇌ 2-Deoxy-D-ribose 1-phosphate + Hypoxanthine  (cytosol)
   Genes: TIA2EST2_RS08480 or WP_002519602.1
   Rhea 27753; KEGG R02748; MetaNetX MNXR103348

6. Purine-Nucleoside Phosphorylase (Deoxyadenosine), EC 2.4.2.1
   2-deoxyadenosine + phosphate ⇌ 2-Deoxy-D-ribose 1-phosphate + Adenine  (cytosol)
   Genes: TIA2EST2_RS08480 or WP_002519602.1
   Rhea 27745; KEGG R02557; MetaNetX MNXR103344

7. Purine-Nucleoside Phosphorylase (Deoxyguanosine), EC 2.4.2.1, 2.4.2.4
   Deoxyguanosine + phosphate ⇌ 2-Deoxy-D-ribose 1-phosphate + Guanine  (cytosol)
   Genes: TIA2EST2_RS08480 or WP_002519602.1
   Rhea 27741; KEGG R01969; MetaNetX MNXR103346

8. Guanine Deaminase, EC 3.5.4.3
   Guanine + H2O + H+ → Ammonium + Xanthine  (cytosol)
   Genes: WP_002519568.1 or TIA2EST2_RS11235
   Rhea 14668; KEGG R01676; MetaNetX MNXR100464

9. Xanthine phosphoribosyltransferase, reversible, EC 2.4.2.22, 2.4.2.8
   Diphosphate + Xanthosine 5-phosphate ⇌ 5-Phospho-alpha-D-ribose 1-diphosphate + Xanthine  (cytosol)
   Genes: TIA2EST2_RS01300 or TIA2EST2_RS03115
   MetaNetX MNXR70076

10. Purine-Nucleoside Phosphorylase (Guanosine), EC 2.4.2.1, 2.4.2.15
   Guanosine + phosphate ⇌ Guanine + alpha-D-Ribose 1-phosphate  (cytosol)
   Genes: TIA2EST2_RS08480 or WP_002519602.1
   Rhea 13236; KEGG R02147; MetaNetX MNXR103345

11. Purine nucleoside:orthophosphate ribosyltransferase
   Nebularine + phosphate ⇌ Purine + alpha-D-Ribose 1-phosphate  (cytosol)
   Genes: WP_002519602.1

12. adenosine hydrolase, EC 3.2.2.8
   Adenosine + H2O → Adenine + D-ribose  (cytosol)
   Genes: WP_002519490.1 or TIA2EST2_RS10170
   MetaNetX MNXR68287

13. 5-Nucleotidase (IMP), EC 3.1.3.5, 3.1.3.99
   H2O + IMP → Inosine + phosphate  (cytosol)
   Genes: TIA2EST2_RS10265 or TIA2EST2_RS10270
   Rhea 27721; KEGG R01126; MetaNetX MNXR102030

Genes: TIA2EST2_RS08385, TIA2EST2_RS08390, TIA2EST2_RS04890, WP_002525001.1, TIA2EST2_RS11235, WP_002519568.1, WP_002519490.1, TIA2EST2_RS10170, TIA2EST2_RS10265, TIA2EST2_RS10270, WP_002519602.1, TIA2EST2_RS08480, TIA2EST2_RS01300, TIA2EST2_RS03115

Subsystem: Purine catabolism